Path2Models BMID000000140502: Terpenoid backbone biosynthesis
Organism: Streptococcus thermophilus (strain ATCC BAA-491 / LMD-9)
12 reactions and 14 genes.
The model assigns no subsystems; reactions are grouped by the KEGG pathway of their KEGG reaction, so a group may be only a fragment of its pathway. Arrows are two-way because the pipeline did not curate directions.

1. acetyl-CoA:acetoacetyl-CoA C-acetyltransferase (thioester-hydrolysing, carboxymethyl-forming) (MNXR2982_i), EC 2.3.3.10, 4.1.3.5
   H(+) + CoA + (3S)-3-hydroxy-3-methylglutaryl-CoA(5-) ⇌ acetoacetyl-CoA(4-) + H2O + acetyl-CoA(4-)  (intracellular)
   Genes: STER_0621
   KEGG R01978

2. (R)-Mevalonate:NAD+ oxidoreductase (CoA-acetylating) (MNXR14942_i), EC 1.1.1.88
   2 H(+) + 2 NADH(2-) + (3S)-3-hydroxy-3-methylglutaryl-CoA(5-) ⇌ CoA + (R)-mevalonate + 2 NAD(+)  (intracellular)
   Genes: STER_0620 or MetaCyc_GJ9F_620_MONOMER
   KEGG R02081

3. ATP:(R)-mevalonate 5-phosphotransferase (MNXR3507_i), EC 2.7.1.36
   H(+) + (R)-5-phosphonatomevalonate(3-) + ADP ⇌ ATP + (R)-mevalonate  (intracellular)
   Genes: STER_0598 or MetaCyc_GJ9F_598_MONOMER
   KEGG R02245

4. (R)-Mevalonate:NADP+ oxidoreductase (CoA acylating) (MNXR2981_i), EC 1.1.1.34
   2 H(+) + (3S)-3-hydroxy-3-methylglutaryl-CoA(5-) + 2 NADPH ⇌ CoA + (R)-mevalonate + 2 NADP(+)  (intracellular)
   Genes: STER_0620 or MetaCyc_GJ9F_620_MONOMER
   KEGG R02082

5. Isopentenyl-diphosphate delta3-delta2-isomerase (MNXR55657_i), EC 5.3.3.2
   Dimethylallyl diphosphate ⇌ Isopentenyl diphosphate  (intracellular)
   Genes: STER_0601 or MetaCyc_GJ9F_601_MONOMER
   KEGG R01123

6. ATP:(R)-5-diphosphomevalonate carboxy-lyase (adding ATP; isopentenyl-diphosphate-forming) (MNXR55296_i), EC 4.1.1.33
   H(+) + CO(2) + ADP + Isopentenyl diphosphate + phosphate ⇌ ATP + (R)-Mevalonate-5-diphosphate  (intracellular)
   Genes: STER_0599 or MetaCyc_GJ9F_599_MONOMER
   KEGG R01121

7. ATP:(R)-5-phosphomevalonate phosphotransferase (MNXR55839_i), EC 2.7.4.2
   (R)-Mevalonate-5-diphosphate + ADP ⇌ H(+) + ATP + (R)-5-phosphonatomevalonate(3-)  (intracellular)
   Genes: STER_0600 or MetaCyc_GJ9F_600_MONOMER
   KEGG R03245

8. GPPSYN-RXN (MNXR55238_i), EC 2.5.1.1, 2.5.1.10, 2.5.1.29
   Dimethylallyl diphosphate + Isopentenyl diphosphate ⇌ Geranyl diphosphate + diphosphate(3-)  (intracellular)
   Genes: STER_1182
   KEGG R01658

9. Geranyl-diphosphate:isopentenyl-diphosphate geranyltrans-transferase (MNXR55607_i), EC 2.5.1.1, 2.5.1.10, 2.5.1.29
   Geranyl diphosphate + Isopentenyl diphosphate ⇌ diphosphate(3-) + Farnesyl diphosphate  (intracellular)
   Genes: STER_1182
   KEGG R02003

10. (2E,6E)-farnesyl-diphosphate:isopentenyl-diphosphate cistransferase (adding 8 isopentenyl units) (MNXR55990_i), EC 2.5.1.31
   Farnesyl diphosphate + 8 Isopentenyl diphosphate ⇌ 8 diphosphate(3-) + Undecaprenyl diphosphate  (intracellular)
   Genes: STER_0244 or MetaCyc_GJ9F_244_MONOMER
   KEGG R06447

11. trans,trans-Farnesyl-diphosphate:isopentenyl-diphosphate farnesyltranstransferase (MNXR55435_i), EC 2.5.1.29
   Farnesyl diphosphate + Isopentenyl diphosphate ⇌ diphosphate(3-) + Geranylgeranyl diphosphate  (intracellular)
   Genes: STER_1182
   KEGG R02061

12. 1-Deoxy-D-xylulose-5-phosphate pyruvate-lyase (carboxylating) (MNXR1819_i), EC 2.2.1.7
   H(+) + pyruvate + D-glyceraldehyde 3-phosphate ⇌ CO(2) + 1-deoxy-D-xylulose 5-phosphate(2-)  (intracellular)
   KEGG R05636

Genes: STER_0621, STER_0598, MetaCyc_GJ9F_598_MONOMER, STER_0620, MetaCyc_GJ9F_620_MONOMER, STER_0601, MetaCyc_GJ9F_601_MONOMER, STER_0599, MetaCyc_GJ9F_599_MONOMER, STER_0600, MetaCyc_GJ9F_600_MONOMER, STER_1182, STER_0244, MetaCyc_GJ9F_244_MONOMER